Model Exported from COBRA Toolbox (emilpaulitz/PCM): MetaCyc:alpha-linolenate metabolites biosynthesis
Organism: an organism or community that the file does not name
6 reactions and 3 genes.

- O2, oxygen [chloroplast] + [FA0101] FA 18:3(9Z,12Z,15Z) [chloroplastMembrane] -> [FA0200] FA 18:3;O2 [(9Z,11E,15Z)-(13S)-Hydroperoxyoctadeca-9,11,15-trienoate] [chloroplastMembrane]. 13-lipoperoxidase (EC 1.13.11.12), encoded by ATShahdara_1G60220.
- O2, oxygen [chloroplast] + [FA0101] FA 18:3(9Z,12Z,15Z) [chloroplastMembrane] -> [FA0200] FA 18:3;O2 [(9Z,11E,15Z)-(13S)-Hydroperoxyoctadeca-9,11,15-trienoate] [chloroplastMembrane]. 13-lipoperoxidase (EC 1.13.11.12), encoded by ATShahdara_1G64860.
- O2, oxygen [chloroplast] + [FA0101] FA 18:3(9Z,12Z,15Z) [chloroplastMembrane] -> [FA0200] FA 18:3;O2 [(9Z,11E,15Z)-(13S)-Hydroperoxyoctadeca-9,11,15-trienoate] [chloroplastMembrane]. 13-lipoperoxidase (EC 1.13.11.12), encoded by ATShahdara_3G41560.
- O2, oxygen + (9Z,12Z,15Z)-Octadecatrienoic acid -> 9(S)-HPOT in the chloroplast. rxn07654, encoded by ATShahdara_1G60220. Imported from aragem model, gpr from Uniprot
- O2, oxygen + (9Z,12Z,15Z)-Octadecatrienoic acid -> 9(S)-HPOT in the chloroplast. rxn07654, encoded by ATShahdara_1G64860. Imported from aragem model, gpr from Uniprot
- O2, oxygen + (9Z,12Z,15Z)-Octadecatrienoic acid -> 9(S)-HPOT in the chloroplast. rxn07654, encoded by ATShahdara_3G41560. Imported from aragem model, gpr from Uniprot